Pentose phosphate pathway in Escherichia coli (genome 562.61488)
Subsystem of BiGGr 562_61488, a genome-scale metabolic model of Escherichia coli (genome 562.61488). It holds 12 reactions and 14 genes.
The model file names no subsystems; reactions are grouped by the subsystem or pathway that their identifiers have in BiGG, VMH, KEGG or MetaCyc, so a group may be only a fragment of its pathway.

- D-glucopyranose 6-phosphate(2-) + NADP(3-) ⇌ 6-O-phosphonato-D-glucono-1,5-lactone(2-) + hydron + NADPH(4-) in the cytosol. glucose 6-phosphate dehydrogenase (EC 1.1.1.363, 1.1.1.49), encoded by EEGBOGML_02121.
- 6-O-phosphonato-D-glucono-1,5-lactone(2-) + H2O → 6-phosphonatooxy-D-gluconate + hydron in the cytosol. 6-phosphogluconolactonase (EC 3.1.1.31), encoded by EEGBOGML_01543.
- 6-phosphonatooxy-D-gluconate → 2-dehydro-3-deoxy-6-phosphonato-D-gluconate(3-) + H2O in the cytosol. 6-phosphogluconate dehydratase (EC 4.2.1.12), encoded by EEGBOGML_02122.
- 2-dehydro-3-deoxy-6-phosphonato-D-gluconate(3-) → glyceraldehyde 3-phosphate(2-) + pyruvate in the cytosol. 2-dehydro-3-deoxy-phosphogluconate aldolase (EC 4.1.2.14, 4.1.2.55), encoded by EEGBOGML_02123.
- glyceraldehyde 3-phosphate(2-) + sedoheptulose 7-phosphate(2-) ⇌ D-erythrose 4-phosphate(2-) + beta-D-fructofuranose 6-phosphate(2-) in the cytosol. transaldolase (EC 2.2.1.2), encoded by EEGBOGML_00760 or EEGBOGML_03571.
- sedoheptulose 1,7-bisphosphate(4-) ⇌ glycerone phosphate(2-) + D-erythrose 4-phosphate(2-) in the cytosol. Sedoheptulose 1,7-bisphosphate D-glyceraldehyde-3-phosphate-lyase (EC 4.1.2, 4.1.2.13), encoded by EEGBOGML_04075.
- D-erythrose 4-phosphate(2-) + D-xylulose 5-phosphate(2-) ⇌ beta-D-fructofuranose 6-phosphate(2-) + glyceraldehyde 3-phosphate(2-) in the cytosol. transketolase (EC 2.2.1.1), encoded by EEGBOGML_04092 or EEGBOGML_03572.
- D-ribofuranose 5-phosphate(2-) + D-xylulose 5-phosphate(2-) ⇌ glyceraldehyde 3-phosphate(2-) + sedoheptulose 7-phosphate(2-) in the cytosol. transketolase (EC 2.2.1.1), encoded by EEGBOGML_04092 or EEGBOGML_03572.
- ATP(4-) + sedoheptulose 7-phosphate(2-) → ADP(3-) + hydron + sedoheptulose 1,7-bisphosphate(4-) in the cytosol. phosphofructokinase (s7p) (EC 2.7.1, 2.7.1.11), encoded by EEGBOGML_00205.
- 6-phosphonatooxy-D-gluconate + NADP(3-) → CO2 + NADPH(4-) + D-ribulose 5-phosphate(2-) in the cytosol. phosphogluconate dehydrogenase (EC 1.1.1.351, 1.1.1.44), encoded by EEGBOGML_01832.
- D-ribulose 5-phosphate(2-) ⇌ D-xylulose 5-phosphate(2-) in the cytosol. ribulose 5-phosphate 3-epimerase (EC 5.1.3.1), encoded by EEGBOGML_04653.
- D-ribofuranose 5-phosphate(2-) ⇌ D-ribulose 5-phosphate(2-) in the cytosol. ribose-5-phosphate isomerase (EC 5.3.1.6), encoded by EEGBOGML_04058 or EEGBOGML_00408.

Genes: EEGBOGML_00205, EEGBOGML_02123, EEGBOGML_01543, EEGBOGML_04653, EEGBOGML_00760, EEGBOGML_03571, EEGBOGML_04092, EEGBOGML_03572, EEGBOGML_02122, EEGBOGML_01832, EEGBOGML_02121, EEGBOGML_04075, EEGBOGML_04058, EEGBOGML_00408